# Biosynthesis of cofactors - Anas acuta (northern pintail)
KEGG pathway aacu01240
Organism: Anas acuta (northern pintail) (Eukaryotes > Animals > Birds > Anseriformes)
Genes are placed on KEGG's reference pathway by orthology. The organism may not use every step.
Only part of this genome's gene assignments is listed here.
Class: Pathway map

Heme biosynthesis, animals and fungi, glycine => heme (module M00868, complete in this genome):
(1) Glycine => 5-Aminolevulinate. Succinyl-CoA + Glycine <=> 5-Aminolevulinate + CoA + CO2 (R00830, EC 2.3.1.37). Catalysed by 5-aminolevulinate synthase: ALAS1 (137862378).
(2) 5-Aminolevulinate => Porphobilinogen. 2 5-Aminolevulinate <=> Porphobilinogen + 2 H2O (R00036, EC 4.2.1.24). Catalysed by porphobilinogen synthase: ALAD (137842557).
(3) Porphobilinogen => Hydroxymethylbilane. 4 Porphobilinogen + H2O <=> Hydroxymethylbilane + 4 Ammonia (R00084, EC 2.5.1.61). Catalysed by hydroxymethylbilane synthase: HMBS (137843640).
(4) Hydroxymethylbilane => Uroporphyrinogen III. Hydroxymethylbilane <=> Uroporphyrinogen III + H2O (R03165, EC 4.2.1.75). Catalysed by uroporphyrinogen-III synthase: UROS (137859748).
(5) Uroporphyrinogen III => Coproporphyrinogen III. Uroporphyrinogen III <=> Coproporphyrinogen III + 4 CO2 (R03197, EC 4.1.1.37). Catalysed by uroporphyrinogen decarboxylase: UROD (137860603).
(6) Coproporphyrinogen III => Protoporphyrinogen IX. Coproporphyrinogen III + Oxygen <=> Protoporphyrinogen IX + 2 CO2 + 2 H2O (R03220, EC 1.3.3.3). Catalysed by coproporphyrinogen III oxidase: CPOX (137863160).
(7) Protoporphyrinogen IX => Protoporphyrin. Protoporphyrinogen IX + 3 Oxygen <=> Protoporphyrin + 3 Hydrogen peroxide (R03222, EC 1.3.3.4). Catalysed by protoporphyrinogen/coproporphyrinogen III oxidase: PPOX (137845774).
(8) Protoporphyrin => Heme. Protoporphyrin + Fe2+ <=> Heme + 2 H+ (R00310, EC 4.98.1.1). Catalysed by protoporphyrin/coproporphyrin ferrochelatase: FECH (137846750).

Ubiquinone biosynthesis, eukaryotes, 4-hydroxybenzoate + polyprenyl-PP => ubiquinone (module M00128, complete in this genome):
(1) 4-Hydroxybenzoate + all-trans-Polyprenyl diphosphate => 4-Hydroxy-3-polyprenylbenzoate. all-trans-Polyprenyl diphosphate + 4-Hydroxybenzoate <=> 4-Hydroxy-3-polyprenylbenzoate + Diphosphate (R05000, EC 2.5.1.39). Catalysed by 4-hydroxybenzoate polyprenyltransferase: COQ2 (137855906).
(2) 4-Hydroxy-3-polyprenylbenzoate => 3,4-Dihydroxy-5-polyprenylbenzoate. Reaction R08770.
(3) 3,4-Dihydroxy-5-polyprenylbenzoate => 3-Methoxy-4-hydroxy-5-polyprenylbenzoate. 3,4-Dihydroxy-5-polyprenylbenzoate + S-Adenosyl-L-methionine <=> 3-Methoxy-4-hydroxy-5-polyprenylbenzoate + S-Adenosyl-L-homocysteine (R08771, EC 2.1.1.114). Catalysed by polyprenyldihydroxybenzoate methyltransferase / 3-demethylubiquinol 3-O-methyltransferase: COQ3 (137854462).
(4) 3-Methoxy-4-hydroxy-5-polyprenylbenzoate => 2-Polyprenyl-6-methoxyphenol. 3-Methoxy-4-hydroxy-5-polyprenylbenzoate <=> 2-Polyprenyl-6-methoxyphenol + CO2 (R08772, EC 4.1.1.130). Catalysed by 4-hydroxy-3-methoxy-5-polyprenylbenzoate decarboxylase: COQ4 (137842854).
(5) 2-Polyprenyl-6-methoxyphenol => 2-Methoxy-6-all-trans-polyprenyl-1,4-benzoquinol. Reaction R13426.
(6) 2-Methoxy-6-all-trans-polyprenyl-1,4-benzoquinol => 5-Methoxy-2-methyl-3-(all-trans-polyprenyl)benzene-1,4-diol. S-Adenosyl-L-methionine + 2-Methoxy-6-all-trans-polyprenyl-1,4-benzoquinol <=> S-Adenosyl-L-homocysteine + 5-Methoxy-2-methyl-3-(all-trans-polyprenyl)benzene-1,4-diol (R09737, EC 2.1.1.201). Catalysed by 2-methoxy-6-polyprenyl-1,4-benzoquinol methylase: COQ5 (137841214).
(7) 5-Methoxy-2-methyl-3-(all-trans-polyprenyl)benzene-1,4-diol => 2-Polyprenyl-3-methyl-6-methoxy-1,4-benzoquinone. Reaction R13456.
(8) 2-Polyprenyl-3-methyl-6-methoxy-1,4-benzoquinone => 2-Polyprenyl-3-methyl-5-hydroxy-6-methoxy-1,4-benzoquinone. 2-Polyprenyl-3-methyl-6-methoxy-1,4-benzoquinone + NADH + Oxygen <=> 2-Polyprenyl-3-methyl-5-hydroxy-6-methoxy-1,4-benzoquinone + NAD+ + H2O (R13408, EC 1.14.13.253). Catalysed by 3-demethoxyubiquinone 3-hydroxylase (NADH): COQ7 (137864634).
(9) 2-Polyprenyl-3-methyl-5-hydroxy-6-methoxy-1,4-benzoquinone => Ubiquinone. 2-Polyprenyl-3-methyl-5-hydroxy-6-methoxy-1,4-benzoquinone + S-Adenosyl-L-methionine <=> Ubiquinone + S-Adenosyl-L-homocysteine (R08781, EC 2.1.1.64). Catalysed by polyprenyldihydroxybenzoate methyltransferase / 3-demethylubiquinol 3-O-methyltransferase: COQ3.

Ascorbate biosynthesis, animals, glucose-1P => ascorbate (module M00129, complete in this genome):
(1) D-Glucose 1-phosphate => UDP-glucose. UTP + D-Glucose 1-phosphate <=> Diphosphate + UDP-glucose (R00289, EC 2.7.7.9). Catalysed by UTP--glucose-1-phosphate uridylyltransferase: UGP2 (137853334).
(2) UDP-glucose => UDP-glucuronate. UDP-glucose + H2O + 2 NAD+ <=> UDP-glucuronate + 2 NADH + 2 H+ (R00286, EC 1.1.1.22). Catalysed by UDPglucose 6-dehydrogenase: UGDH (137855712).
(3) UDP-glucuronate => beta-D-Glucuronoside. Reaction R01383.
(4) beta-D-Glucuronoside => D-Glucuronate. H2O + beta-D-Glucuronoside <=> D-Glucuronate + Alcohol (R01478, EC 3.2.1.31). Catalysed by beta-glucuronidase: GUSB (137842081).
(5) D-Glucuronate => L-Gulonate. L-Gulonate + NADP+ <=> D-Glucuronate + NADPH + H+ (R01481, EC 1.1.1.2). Catalysed by alcohol dehydrogenase (NADP+): AKR1A1 (137860123).
(6) L-Gulonate => L-Gulono-1,4-lactone. L-Gulono-1,4-lactone + H2O <=> L-Gulonate (R02933, EC 3.1.1.17). Catalysed by gluconolactonase: 137856340, RGN (137856345).
(7) L-Gulono-1,4-lactone => Ascorbate. L-Gulono-1,4-lactone + Oxygen <=> L-xylo-Hexulonolactone + Hydrogen peroxide (R03184, EC 1.1.3.8). Catalysed by L-gulonolactone oxidase: 137854986. Then: Ascorbate <=> L-xylo-Hexulonolactone (R00647). Non-enzymatic. Alternatively: L-Gulono-1,4-lactone + Oxygen <=> Ascorbate + Hydrogen peroxide (R10053, EC 1.1.3.8). Catalysed by L-gulonolactone oxidase: 137854986.

Coenzyme A biosynthesis, pantothenate => CoA (module M00120, complete in this genome):
(1) Pantothenate => D-4'-Phosphopantothenate. ATP + Pantothenate <=> ADP + D-4'-Phosphopantothenate (R03018, EC 2.7.1.33). Catalysed by type II pantothenate kinase: PANK2 (137855432), PANK1 (137859200), PANK3 (137864555).
(2) D-4'-Phosphopantothenate => (R)-4'-Phosphopantothenoyl-L-cysteine. ATP + D-4'-Phosphopantothenate + L-Cysteine <=> AMP + Diphosphate + (R)-4'-Phosphopantothenoyl-L-cysteine (R04230, EC 6.3.2.51). Catalysed by phosphopantothenate---cysteine ligase (ATP): PPCS (137843250).
(3) (R)-4'-Phosphopantothenoyl-L-cysteine => Pantetheine 4'-phosphate. (R)-4'-Phosphopantothenoyl-L-cysteine <=> Pantetheine 4'-phosphate + CO2 (R03269, EC 4.1.1.36). Catalysed by phosphopantothenoylcysteine decarboxylase: PPCDC (137862830).
(4) Pantetheine 4'-phosphate => Dephospho-CoA. ATP + Pantetheine 4'-phosphate <=> Diphosphate + Dephospho-CoA (R03035, EC 2.7.7.3). Catalysed by phosphopantetheine adenylyltransferase / dephospho-CoA kinase: COASY (137844544).
(5) Dephospho-CoA => CoA. ATP + Dephospho-CoA <=> ADP + CoA (R00130, EC 2.7.1.24). Catalysed by phosphopantetheine adenylyltransferase / dephospho-CoA kinase: COASY.

Molybdenum cofactor biosynthesis, GTP => molybdenum cofactor (module M00880, complete in this genome):
(1) GTP => (8S)-3',8-Cyclo-7,8-dihydroguanosine 5'-triphosphate. GTP + S-Adenosyl-L-methionine + Reduced acceptor <=> (8S)-3',8-Cyclo-7,8-dihydroguanosine 5'-triphosphate + 5'-Deoxyadenosine + L-Methionine + Acceptor (R09394, EC 4.1.99.22). Catalysed by GTP 3',8-cyclase / cyclic pyranopterin monophosphate synthase: MOCS1 (137853811).
(2) (8S)-3',8-Cyclo-7,8-dihydroguanosine 5'-triphosphate => Precursor Z. (8S)-3',8-Cyclo-7,8-dihydroguanosine 5'-triphosphate + H2O <=> Precursor Z + Diphosphate (R11372, EC 4.6.1.17). Catalysed by GTP 3',8-cyclase / cyclic pyranopterin monophosphate synthase: MOCS1.
(3) Precursor Z => Molybdopterin. Precursor Z + 2 Thiocarboxy-[sulfur-carrier protein] <=> Molybdopterin + 2 Sulfur-carrier protein (R09395, EC 2.8.1.12). Catalysed by molybdopterin synthase catalytic subunit: 137848056.
(4) Molybdopterin => Adenylated molybdopterin. ATP + Molybdopterin <=> Diphosphate + Adenylated molybdopterin (R09726, EC 2.7.7.75). Catalysed by gephyrin: GPHN (137857563).
(5) Adenylated molybdopterin => Molybdoenzyme molybdenum cofactor. Adenylated molybdopterin + Molybdate <=> Molybdoenzyme molybdenum cofactor + AMP + H2O (R09735, EC 2.10.1.1). Catalysed by gephyrin: GPHN.

Adenine ribonucleotide biosynthesis, IMP => ADP,ATP (module M00049, complete in this genome):
(1) IMP => N6-(1,2-Dicarboxyethyl)-AMP. GTP + IMP + L-Aspartate <=> GDP + Orthophosphate + N6-(1,2-Dicarboxyethyl)-AMP (R01135, EC 6.3.4.4). Catalysed by adenylosuccinate synthase: ADSS2 (137853689), ADSS1 (137856825).
(2) N6-(1,2-Dicarboxyethyl)-AMP => AMP. N6-(1,2-Dicarboxyethyl)-AMP <=> Fumarate + AMP (R01083, EC 4.3.2.2). Catalysed by adenylosuccinate lyase: ADSL (137848186).
(3) AMP => ADP. ATP + AMP <=> 2 ADP (R00127, EC 2.7.4.3). Catalysed by adenylate kinase: AK6 (137848541). Alternatively: Nucleoside triphosphate + AMP <=> NDP + ADP (R00333, EC 2.7.4.10). Catalysed by nucleoside-triphosphate--adenylate kinase: AK3 (137847688).
(4) ADP => ATP. Reaction R00331.

Lipoic acid biosynthesis, animals and bacteria, octanoyl-ACP => dihydrolipoyl-H => dihydrolipoyl-E2 (module M00883, complete in this genome):
(1) Octanoyl-[acp] => [Glycine cleavage system H]-N6-octanoyl-L-lysine. Octanoyl-[acp] + Glycine cleavage system H <=> [Glycine cleavage system H]-N6-octanoyl-L-lysine + Acyl-carrier protein (R12428, EC 2.3.1.181). Catalysed by lipoyl(octanoyl) transferase 2: LIPT2 (137858428).
(2) [Glycine cleavage system H]-N6-octanoyl-L-lysine => Dihydrolipoylprotein. [Glycine cleavage system H]-N6-octanoyl-L-lysine + [Fe-S] cluster scaffold protein carrying a [4Fe-4S]2+ cluster + 2 S-Adenosyl-L-methionine + 2 Reduced [2Fe-2S] ferredoxin + 8 H+ <=> Dihydrolipoylprotein + [Fe-S] cluster scaffold protein + 2 Hydrogen sulfide + 4 Fe2+ + 2 L-Methionine + 2 5'-Deoxyadenosine + 2 Oxidized [2Fe-2S] ferredoxin (R12424, EC 2.8.1.8). Catalysed by lipoyl synthase: LIAS (137855713).
(3) Dihydrolipoylprotein => Enzyme N6-(dihydrolipoyl)lysine. Dihydrolipoylprotein + Lipoyl-carrier protein E2 <=> Glycine cleavage system H + Enzyme N6-(dihydrolipoyl)lysine (R12432, EC 2.3.1.204). Catalysed by lipoyltransferase 1: LIPT1 (137855996).

Glutathione biosynthesis, glutamate => glutathione (module M00118, complete in this genome):
(1) L-Glutamate => gamma-L-Glutamyl-L-cysteine. ATP + L-Glutamate + L-Cysteine <=> ADP + Orthophosphate + gamma-L-Glutamyl-L-cysteine (R00894, EC 6.3.2.2). Catalysed by glutamate---cysteine ligase catalytic subunit: GCLC (137854661); glutamate---cysteine ligase regulatory subunit: GCLM (137860134).
(2) gamma-L-Glutamyl-L-cysteine => Glutathione. ATP + gamma-L-Glutamyl-L-cysteine + Glycine <=> ADP + Orthophosphate + Glutathione (R00497, EC 6.3.2.3). Catalysed by glutathione synthase: GSS (137865228).

De novo pyrimidine biosynthesis, glutamine (+ PRPP) => UMP (module M00051, partly present):
(1) L-Glutamine => Carbamoyl phosphate. 2 ATP + L-Glutamine + HCO3- + H2O <=> 2 ADP + Orthophosphate + L-Glutamate + Carbamoyl phosphate (R00575, EC 6.3.5.5). Catalysed by carbamoyl-phosphate synthase / aspartate carbamoyltransferase / dihydroorotase: CAD (137855044).
(2) Carbamoyl phosphate => N-Carbamoyl-L-aspartate. Carbamoyl phosphate + L-Aspartate <=> Orthophosphate + N-Carbamoyl-L-aspartate (R01397, EC 2.1.3.2). Catalysed by carbamoyl-phosphate synthase / aspartate carbamoyltransferase / dihydroorotase: CAD.
(3) N-Carbamoyl-L-aspartate => (S)-Dihydroorotate. (S)-Dihydroorotate + H2O <=> N-Carbamoyl-L-aspartate (R01993, EC 3.5.2.3). Catalysed by carbamoyl-phosphate synthase / aspartate carbamoyltransferase / dihydroorotase: CAD.
(4) (S)-Dihydroorotate => Orotate. (S)-Dihydroorotate + Quinone <=> Orotate + Hydroquinone (R01868, EC 1.3.5.2). Catalysed by dihydroorotate dehydrogenase: DHODH (137861810).
(5) Orotate + 5-Phospho-alpha-D-ribose 1-diphosphate => Orotidine 5'-phosphate. Orotidine 5'-phosphate + Diphosphate <=> Orotate + 5-Phospho-alpha-D-ribose 1-diphosphate (R01870, EC 2.4.2.10). Catalysed by uridine monophosphate synthetase: UMPS (137858992).
(6) Orotidine 5'-phosphate => UMP. Orotidine 5'-phosphate <=> UMP + CO2 (R00965, EC 4.1.1.23). Catalysed by uridine monophosphate synthetase: UMPS.

Heme biosynthesis, bacteria, glutamyl-tRNA => coproporphyrin III => heme (module M00926, partly present):
(1) L-Glutamyl-tRNA(Glu) => (S)-4-Amino-5-oxopentanoate. Reaction R04109.
(2) (S)-4-Amino-5-oxopentanoate => 5-Aminolevulinate. Reaction R02272.
(3) 5-Aminolevulinate => Porphobilinogen. Reaction R00036 (ALAD), as in step 2 of module M00868.
(4) Porphobilinogen => Hydroxymethylbilane. Reaction R00084 (HMBS), as in step 3 of module M00868.
(5) Hydroxymethylbilane => Uroporphyrinogen III. Reaction R03165 (UROS), as in step 4 of module M00868.
(6) Uroporphyrinogen III => Coproporphyrinogen III. Reaction R03197 (UROD), as in step 5 of module M00868.
(7) Coproporphyrinogen III => Coproporphyrin III. Coproporphyrinogen III + 3 Oxygen <=> Coproporphyrin III + 3 Hydrogen peroxide (R04178, EC 1.3.3.15). Catalysed by protoporphyrinogen/coproporphyrinogen III oxidase: PPOX.
(8) Coproporphyrin III => Fe-coproporphyrin III. Fe-coproporphyrin III + 2 H+ <=> Coproporphyrin III + Fe2+ (R11329, EC 4.99.1.9). Catalysed by protoporphyrin/coproporphyrin ferrochelatase: FECH.
(9) Fe-coproporphyrin III => Heme. Reaction R11522.

NAD biosynthesis, tryptophan => quinolinate => NAD (module M00912, partly present):
(1) L-Tryptophan => L-Formylkynurenine. L-Tryptophan + Oxygen <=> L-Formylkynurenine (R00678, EC 1.13.11.11, 1.13.11.52). Catalysed by tryptophan 2,3-dioxygenase: TDO2 (137856097); indoleamine 2,3-dioxygenase: IDO2 (137845274).
(2) L-Formylkynurenine => L-Kynurenine. Reaction R01959.
(3) L-Kynurenine => 3-Hydroxy-L-kynurenine. Reaction R01960.
(4) 3-Hydroxy-L-kynurenine => 3-Hydroxyanthranilate. 3-Hydroxy-L-kynurenine + H2O <=> 3-Hydroxyanthranilate + L-Alanine (R02668, EC 3.7.1.3). Catalysed by kynureninase: KYNU (137858803).
(5) 3-Hydroxyanthranilate => 2-Amino-3-carboxymuconate semialdehyde. 3-Hydroxyanthranilate + Oxygen <=> 2-Amino-3-carboxymuconate semialdehyde (R02665, EC 1.13.11.6). Catalysed by 3-hydroxyanthranilate 3,4-dioxygenase: HAAO (137853882).
(6) 2-Amino-3-carboxymuconate semialdehyde => Quinolinate. Quinolinate + H2O <=> 2-Amino-3-carboxymuconate semialdehyde (R04293). Non-enzymatic.
(7) Quinolinate => Nicotinate D-ribonucleotide. Reaction R03348.
(8) Nicotinate D-ribonucleotide => Deamino-NAD+. ATP + Nicotinate D-ribonucleotide <=> Diphosphate + Deamino-NAD+ (R03005, EC 2.7.7.1, 2.7.7.18). Catalysed by nicotinamide mononucleotide adenylyltransferase: NMNAT1 (137843556), NMNAT2 (137860303), NMNAT3 (137861063).
(9) Deamino-NAD+ => NAD+. ATP + Deamino-NAD+ + L-Glutamine + H2O <=> AMP + Diphosphate + NAD+ + L-Glutamate (R00257, EC 6.3.5.1). Catalysed by NAD+ synthase (glutamine-hydrolysing): NADSYN1 (137857706).

Lipoic acid biosynthesis, plants and bacteria, octanoyl-ACP => dihydrolipoyl-E2/H (module M00881, partly present):
(1) Octanoyl-[acp] => [Lipoyl-carrier protein E2]-N6-octanoyl-L-lysine. Octanoyl-[acp] + Lipoyl-carrier protein E2 <=> [Lipoyl-carrier protein E2]-N6-octanoyl-L-lysine + Acyl-carrier protein (R12427, EC 2.3.1.181). Catalysed by lipoyltransferase 1: LIPT1.
(2) [Lipoyl-carrier protein E2]-N6-octanoyl-L-lysine => Enzyme N6-(dihydrolipoyl)lysine. [Lipoyl-carrier protein E2]-N6-octanoyl-L-lysine + [Fe-S] cluster scaffold protein carrying a [4Fe-4S]2+ cluster + 2 S-Adenosyl-L-methionine + 2 Reduced [2Fe-2S] ferredoxin + 8 H+ <=> Enzyme N6-(dihydrolipoyl)lysine + [Fe-S] cluster scaffold protein + 2 Hydrogen sulfide + 4 Fe2+ + 2 L-Methionine + 2 5'-Deoxyadenosine + 2 Oxidized [2Fe-2S] ferredoxin (R12423, EC 2.8.1.8). Catalysed by lipoyl synthase: LIAS.
(3) From the substrate of step 1: Octanoyl-[acp] => [Glycine cleavage system H]-N6-octanoyl-L-lysine. Reaction R12428 (LIPT2), as in step 1 of module M00883.
(4) [Glycine cleavage system H]-N6-octanoyl-L-lysine => Dihydrolipoylprotein. Reaction R12424 (LIAS), as in step 2 of module M00883.

Pyrimidine ribonucleotide biosynthesis, UMP => UDP/UTP,CDP/CTP (module M00052, partly present):
(1) UMP <=> UDP. ATP + UMP <=> ADP + UDP (R00158, EC 2.7.4.14). Catalysed by UMP-CMP kinase: CMPK1 (137860175).
(2) UDP <=> UTP. Reaction R00156.
(3) UTP => CTP. ATP + UTP + Ammonia <=> ADP + Orthophosphate + CTP (R00571, EC 6.3.4.2). Catalysed by CTP synthase: CTPS1 (137843009), CTPS2 (137857387). Alternatively: ATP + UTP + L-Glutamine + H2O <=> ADP + Orthophosphate + CTP + L-Glutamate (R00573, EC 6.3.4.2). Catalysed by CTP synthase: CTPS1, CTPS2.
(4) CTP <=> CDP. Reaction R00570.

C1-unit interconversion, eukaryotes (module M00141, partly present):
(1) Tetrahydrofolate => 5,10-Methylenetetrahydrofolate. 5,10-Methylenetetrahydrofolate + Glycine + H2O <=> Tetrahydrofolate + L-Serine (R00945, EC 2.1.2.1). Catalysed by glycine hydroxymethyltransferase: SHMT2 (137845970), SHMT1 (137864967).
(2) 5,10-Methylenetetrahydrofolate <=> 5,10-Methenyltetrahydrofolate. Reaction R01220 or R01218.
(3) 5,10-Methenyltetrahydrofolate <=> 10-Formyltetrahydrofolate. Reaction R01655.
(4) 10-Formyltetrahydrofolate => Tetrahydrofolate. Tetrahydrofolate + Formate + ATP <=> ADP + Orthophosphate + 10-Formyltetrahydrofolate (R00943, EC 6.3.4.3). Catalysed by monofunctional C1-tetrahydrofolate synthase, mitochondrial: MTHFD1L (137854089).

Further reactions:
* L-Glutamate => L-Glutamyl-tRNA(Glu). tRNA(Glu) + L-Glutamate + ATP <=> L-Glutamyl-tRNA(Glu) + Diphosphate + AMP (R05578, EC 6.1.1.17). Catalysed by glutamyl-tRNA synthetase: EARS2 (137865055); bifunctional glutamyl/prolyl-tRNA synthetase: EPRS1 (137853551).
* Malonyl-[acp] methyl ester => 3-Ketoglutaryl-[acp] methyl ester. Malonyl-[acp] methyl ester + Malonyl-[acyl-carrier protein] <=> 3-Ketoglutaryl-[acp] methyl ester + CO2 + Acyl-carrier protein (R10115, EC 2.3.1.179). Catalysed by 3-oxoacyl-[acyl-carrier-protein] synthase II: OXSM (137852556).
* Glutaryl-[acp] methyl ester => 3-Ketopimeloyl-[acp] methyl ester. Glutaryl-[acp] methyl ester + Malonyl-[acyl-carrier protein] <=> 3-Ketopimeloyl-[acp] methyl ester + CO2 + Acyl-carrier protein (R10119, EC 2.3.1.179). Catalysed by 3-oxoacyl-[acyl-carrier-protein] synthase II: OXSM.
* Riboflavin => FMN. ATP + Riboflavin <=> ADP + FMN (R00549, EC 2.7.1.26). Catalysed by riboflavin kinase: 137848456.
* FMN => FAD. ATP + FMN <=> Diphosphate + FAD (R00161, EC 2.7.7.2). Catalysed by FAD synthetase: FLAD1 (137845729).
* Cob(II)yrinate a,c diamide => Adenosyl cobyrinate a,c diamide. 2 ATP + 2 Cob(II)yrinate a,c diamide + [Reduced NADPH---hemoprotein reductase] <=> 2 Triphosphate + 2 Adenosyl cobyrinate a,c diamide + [Oxidized NADPH---hemoprotein reductase] (R12184, EC 2.5.1.17). Catalysed by cob(I)alamin adenosyltransferase: MMAB (137841314).
* D-Mannose 6-phosphate <=> D-Mannose 1-phosphate (R01818, EC 5.4.2.8). Catalysed by phosphomannomutase: PMM1 (137849438), PMM2 (137864950).
* D-Mannose 1-phosphate => GDP-mannose. GTP + D-Mannose 1-phosphate <=> Diphosphate + GDP-mannose (R00885, EC 2.7.7.13). Catalysed by mannose-1-phosphate guanylyltransferase: GMPPA (137859010), GMPPB (137862746).
* Dihydropteroate => Dihydrofolate. ATP + Dihydropteroate + L-Glutamate <=> ADP + Orthophosphate + Dihydrofolate (R02237, EC 6.3.2.17). Catalysed by folylpolyglutamate synthase: FPGS (137842734).
* Dihydrofolate <=> Tetrahydrofolate. Tetrahydrofolate + NAD+ <=> Dihydrofolate + NADH + H+ (R00936, EC 1.5.1.3). Catalysed by dihydrofolate reductase: DHFR (137847754).
* Dihydrofolate <=> Tetrahydrofolate. Tetrahydrofolate + NADP+ <=> Dihydrofolate + NADPH + H+ (R00939, EC 1.5.1.3). Catalysed by dihydrofolate reductase: DHFR.
* 2-Oxo-3-hydroxy-4-phosphobutanoate <=> O-Phospho-4-hydroxy-L-threonine. O-Phospho-4-hydroxy-L-threonine + 2-Oxoglutarate <=> 2-Oxo-3-hydroxy-4-phosphobutanoate + L-Glutamate (R05085, EC 2.6.1.52). Catalysed by phosphoserine aminotransferase: PSAT1 (137848047).
* Pyridoxine phosphate => Pyridoxal phosphate. Pyridoxine phosphate + Oxygen <=> Hydrogen peroxide + Pyridoxal phosphate (R00278, EC 1.4.3.5). Catalysed by pyridoxamine 5'-phosphate oxidase: PNPO (137844365).
* Thiamine => Thiamin diphosphate. ATP + Thiamine <=> AMP + Thiamin diphosphate (R00619, EC 2.7.6.2). Catalysed by thiamine pyrophosphokinase: TPK1 (137852772).
* L-Valine <=> 3-Methyl-2-oxobutanoic acid. L-Valine + 2-Oxoglutarate <=> 3-Methyl-2-oxobutanoic acid + L-Glutamate (R01214, EC 2.6.1.42). Catalysed by branched-chain amino acid aminotransferase: BCAT1 (137841711).
* Phylloquinol => Vitamin K1 epoxide. Gla protein + Vitamin K1 epoxide + H2O <=> Gla protein precursor + Phylloquinol + CO2 + Oxygen (R05144, EC 4.1.1.90). Catalysed by vitamin K-dependent gamma-carboxylase: GGCX (137845299).
* Vitamin K1 epoxide => Phylloquinone. Phylloquinone + Oxidized dithiothreitol + H2O <=> Vitamin K1 epoxide + Dithiothreitol (R03511, EC 1.17.4.4). Catalysed by vitamin-K-epoxide reductase (warfarin-sensitive): VKORC1L1 (137842088).
* Phylloquinone => Phylloquinol. Phylloquinone + NADH + H+ <=> Phylloquinol + NAD+ (R03816, EC 1.6.5.2). Catalysed by NAD(P)H dehydrogenase (quinone): NQO1 (137861871).
* Heme => Heme O. Heme + H2O + trans,trans-Farnesyl diphosphate <=> Heme O + Diphosphate (R07411, EC 2.5.1.141). Catalysed by heme o synthase: COX10 (137841542).
* GTP => 7,8-Dihydroneopterin 3'-triphosphate. GTP + H2O <=> 7,8-Dihydroneopterin 3'-triphosphate + Formate (R00424, EC 3.5.4.16). Catalysed by GTP cyclohydrolase IA: GCH1 (137856703).
* 7,8-Dihydroneopterin 3'-triphosphate => 6-Pyruvoyltetrahydropterin. 7,8-Dihydroneopterin 3'-triphosphate <=> 6-Pyruvoyltetrahydropterin + Triphosphate (R04286, EC 4.2.3.12). Catalysed by 6-pyruvoyltetrahydropterin/6-carboxytetrahydropterin synthase: PTS (137843751).
* 6-Pyruvoyltetrahydropterin => Tetrahydrobiopterin. Tetrahydrobiopterin + 2 NADP+ <=> 6-Pyruvoyltetrahydropterin + 2 NADPH + 2 H+ (R08208, EC 1.1.1.153). Catalysed by sepiapterin reductase: SPR (137855397).
* Menaquinol => 2,3-Epoxymenaquinone. 2,3-Epoxymenaquinone + Gla protein + H2O <=> Menaquinol + Gla protein precursor + CO2 + Oxygen (R09991, EC 4.1.1.90). Catalysed by vitamin K-dependent gamma-carboxylase: GGCX.
* 2,3-Epoxymenaquinone => Menaquinone. 2,3-Epoxymenaquinone + Dithiothreitol <=> Menaquinone + Oxidized dithiothreitol + H2O (R09992, EC 1.17.4.4). Catalysed by vitamin-K-epoxide reductase (warfarin-sensitive): VKORC1L1.
* Menaquinone => Menaquinol. Menaquinone + H+ + NADH <=> Menaquinol + NAD+ (R02964, EC 1.6.5.2). Catalysed by NAD(P)H dehydrogenase (quinone): NQO1.
* NAD+ => NADP+. ATP + NAD+ <=> ADP + NADP+ (R00104, EC 2.7.1.23). Catalysed by NAD+ kinase: NADK (137843404), NADK2 (137847809).
* Dihydrofolate <=> Folate. Dihydrofolate + NAD+ <=> Folate + NADH + H+ (R02235, EC 1.5.1.3). Catalysed by dihydrofolate reductase: DHFR.
* Folate => Tetrahydrofolate. Tetrahydrofolate + 2 NAD+ <=> Folate + 2 NADH + 2 H+ (R00937, EC 1.5.1.3). Catalysed by dihydrofolate reductase: DHFR.
* Tetrahydrofolate <=> THF-L-glutamate. ATP + Tetrahydrofolate + L-Glutamate <=> ADP + Orthophosphate + THF-L-glutamate (R00942, EC 6.3.2.17). Catalysed by folylpolyglutamate synthase: FPGS.
* Folate => Tetrahydrofolate. Tetrahydrofolate + 2 NADP+ <=> Folate + 2 NADPH + 2 H+ (R00940, EC 1.5.1.3). Catalysed by dihydrofolate reductase: DHFR.
* Dihydrofolate <=> Folate. Dihydrofolate + NADP+ <=> Folate + NADPH + H+ (R02236, EC 1.5.1.3). Catalysed by dihydrofolate reductase: DHFR.
* Enzyme N6-(dihydrolipoyl)lysine <=> Enzyme N6-(lipoyl)lysine. Enzyme N6-(dihydrolipoyl)lysine + NAD+ <=> Enzyme N6-(lipoyl)lysine + NADH + H+ (R07618, EC 1.8.1.4). Catalysed by dihydrolipoyl dehydrogenase: DLD (137849785).
* beta-Carotene => Retinal. beta-Carotene + Oxygen <=> 2 Retinal (R00032, EC 1.13.11.63). Catalysed by beta-carotene 15,15'-dioxygenase: BCO1 (137861759).
* Pyridoxal <=> Pyridoxal phosphate. Pyridoxal phosphate + H2O <=> Pyridoxal + Orthophosphate (R00173, EC 3.1.3.74). Catalysed by pyridoxal phosphatase: PDXP (137847454); pyridoxal phosphate phosphatase PHOSPHO2: PHOSPHO2 (137858691).
* Pyridoxal <=> Pyridoxal phosphate. ATP + Pyridoxal <=> ADP + Pyridoxal phosphate (R00174, EC 2.7.1.35). Catalysed by pyridoxine kinase: PDXK (137858013).
* L-Methionine => S-Adenosyl-L-methionine. Orthophosphate + Diphosphate + S-Adenosyl-L-methionine <=> ATP + L-Methionine + H2O (R00177, EC 2.5.1.6). Catalysed by S-adenosylmethionine synthetase: MAT2A (137845306), 137847911, MAT1A (137859167), MAT2B (137864186).
* Nicotinate => Nicotinate D-ribonucleotide. Nicotinate D-ribonucleotide + Diphosphate + ADP + Orthophosphate <=> Nicotinate + 5-Phospho-alpha-D-ribose 1-diphosphate + ATP + H2O + H+ (R01724, EC 6.3.4.21). Catalysed by nicotinate phosphoribosyltransferase: NAPRT (137851560).
* Cob(I)alamin => Cobamide coenzyme. ATP + Cob(I)alamin <=> Triphosphate + Cobamide coenzyme (R01492, EC 2.5.1.17). Catalysed by cob(I)alamin adenosyltransferase: MMAB.
* Pyridoxine <=> Pyridoxine phosphate. ATP + Pyridoxine <=> ADP + Pyridoxine phosphate (R01909, EC 2.7.1.35). Catalysed by pyridoxine kinase: PDXK.
* Pyridoxine <=> Pyridoxine phosphate. Pyridoxine + Orthophosphate <=> Pyridoxine phosphate + H2O (R01911, EC 3.1.3.74). Catalysed by pyridoxal phosphatase: PDXP; pyridoxal phosphate phosphatase PHOSPHO2: PHOSPHO2.
* L-Cysteine => [Enzyme]-S-sulfanylcysteine. [Enzyme]-cysteine + L-Cysteine <=> [Enzyme]-S-sulfanylcysteine + L-Alanine (R07460, EC 2.8.1.7). Catalysed by cysteine desulfurase: NFS1 (137865608).
* Retinol <=> Retinal. Retinol + NADP+ <=> Retinal + NADPH + H+ (R08379, EC 1.1.1.300). Catalysed by short-chain dehydrogenase/reductase 3: DHRS3 (137843545); retinol dehydrogenase 12: 137857544.
* 7,8-Dihydrobiopterin => Tetrahydrobiopterin. Tetrahydrobiopterin + NADP+ <=> 7,8-Dihydrobiopterin + NADPH + H+ (R11765, EC 1.5.1.3). Catalysed by dihydrofolate reductase: DHFR.
* THF-polyglutamate <=> THF-polyglutamate. ATP + THF-polyglutamate(n) + L-Glutamate <=> ADP + Orthophosphate + THF-polyglutamate(n+1) (R04241, EC 6.3.2.17). Catalysed by folylpolyglutamate synthase: FPGS.
* THF-polyglutamate => Tetrahydrofolate. THF-polyglutamate + (n-1) H2O <=> Tetrahydrofolate + (n-1) L-Glutamate (R04242, EC 3.4.19.9). Catalysed by gamma-glutamyl hydrolase: GGH (137851133).

Modules complete in this genome:
* Ubiquinone biosynthesis, eukaryotes, 4-hydroxybenzoate + polyprenyl-PP => ubiquinone (M00128)
* Ascorbate biosynthesis, animals, glucose-1P => ascorbate (M00129)
* Adenine ribonucleotide biosynthesis, IMP => ADP,ATP (M00049)
* Glutathione biosynthesis, glutamate => glutathione (M00118)
* Coenzyme A biosynthesis, pantothenate => CoA (M00120)
* Heme biosynthesis, animals and fungi, glycine => heme (M00868)
* Tetrahydrobiopterin biosynthesis, GTP => BH4 (M00842)
* Lipoic acid biosynthesis, eukaryotes, octanoyl-ACP => dihydrolipoyl-H (M00882)
* Lipoic acid biosynthesis, animals and bacteria, octanoyl-ACP => dihydrolipoyl-H => dihydrolipoyl-E2 (M00883)
* Molybdenum cofactor biosynthesis, GTP => molybdenum cofactor (M00880)
